Heriocheircanceri (maureencarey/paradigm): Intracellular demand
Organism: an organism or community that the file does not name
1 reaction.
The model file names no subsystems; reactions are grouped by the subsystem or pathway that their identifiers have in BiGG, VMH, KEGG or MetaCyc, so a group may be only a fragment of its pathway.

Boundary reactions, cytosol, leaves the system: biomass.